One subsystem of Generated by homology with MetaCyc database (JunGeng/Microbiota-D3), a genome-scale metabolic model of Akkermansia muciniphila: 3 reactions and 3 genes.

- alpha-L-fucopyranose ⇌ beta-L-fucopyranose in the system. L-fucose mutarotase (EC 5.1.3.29), encoded by fucU.
- alpha-L-fucopyranose ⇌ L-fuculose in the system. L-fucose isomerase (EC 5.3.1.25), encoded by WP_012420864.1.
- ATP + L-fuculose → ADP + L-fuculose 1-phosphate + H+ in the system. L-fuculokinase (EC 2.7.1.51), encoded by WP_012420862.1.

Subsystem: fucose degradation